Model Exported from COBRA Toolbox (emilpaulitz/PCM): MetaCyc:photorespiration I
Organism: Arabidopsis thaliana
4 reactions and 23 genes.

1. RuBisCO (RBO_h), EC 4.1.1.39
   O2, oxygen + Ribulose 1,5-bisphosphate + 3 rubisco carboxylation/oxygenation constraint → 2 H+, proton + 3-Phosphoglycerate + 2-Phosphoglycolate  (chloroplast)
   Genes: (lcl_NC_000932.1_prot_NP_051067.1_30 and (lcl_NC_003070.9_prot_NP_176880.1_10082 or lcl_NC_003070.9_prot_NP_974098.1_10083 or lcl_NC_003076.8_prot_NP_001031981.1_5503 or lcl_NC_003076.8_prot_NP_001119331.1_5505 or lcl_NC_003076.8_prot_NP_001318696.1_5507 or lcl_NC_003076.8_prot_NP_198657.1_5504 or lcl_NC_003076.8_prot_NP_198658.1_5506 or lcl_NC_003076.8_prot_NP_198659.1_5508)) or (lcl_NC_000932.1_prot_NP_051067.1_30 and (lcl_NC_003070.9_prot_NP_176880.1_10082 or lcl_NC_003070.9_prot_NP_974098.1_10083 or lcl_NC_003076.8_prot_NP_001031981.1_5503 or lcl_NC_003076.8_prot_NP_001119331.1_5505 or lcl_NC_003076.8_prot_NP_001318696.1_5507 or lcl_NC_003076.8_prot_NP_198657.1_5504 or lcl_NC_003076.8_prot_NP_198658.1_5506 or lcl_NC_003076.8_prot_NP_198659.1_5508)) or (lcl_NC_000932.1_prot_NP_051067.1_30 and (lcl_NC_003070.9_prot_NP_176880.1_10082 or lcl_NC_003070.9_prot_NP_974098.1_10083 or lcl_NC_003076.8_prot_NP_001031981.1_5503 or lcl_NC_003076.8_prot_NP_001119331.1_5505 or lcl_NC_003076.8_prot_NP_001318696.1_5507 or lcl_NC_003076.8_prot_NP_198657.1_5504 or lcl_NC_003076.8_prot_NP_198658.1_5506 or lcl_NC_003076.8_prot_NP_198659.1_5508)) or (lcl_NC_000932.1_prot_NP_051067.1_30 and (lcl_NC_003070.9_prot_NP_176880.1_10082 or lcl_NC_003070.9_prot_NP_974098.1_10083 or lcl_NC_003076.8_prot_NP_001031981.1_5503 or lcl_NC_003076.8_prot_NP_001119331.1_5505 or lcl_NC_003076.8_prot_NP_001318696.1_5507 or lcl_NC_003076.8_prot_NP_198657.1_5504 or lcl_NC_003076.8_prot_NP_198658.1_5506 or lcl_NC_003076.8_prot_NP_198659.1_5508))
   Rhea 36631, 36632; KEGG R03140; MetaNetX MNXR191183

2. 2-phosphoglycolate phosphohydrolase (R01334), EC 3.1.3.18
   H2O, water + 2-Phosphoglycolate → Orthophosphate + Glycolate  (chloroplast)
   Genes: lcl_NC_003076.8_prot_NP_001119316.1_5198 or lcl_NC_003076.8_prot_NP_001119317.1_5201 or lcl_NC_003076.8_prot_NP_001119318.1_5217 or lcl_NC_003076.8_prot_NP_001190427.1_5200 or lcl_NC_003076.8_prot_NP_001190428.1_5218 or lcl_NC_003076.8_prot_NP_198485.2_5199 or lcl_NC_003076.8_prot_NP_198495.1_5216
   Rhea 14369, 14370; KEGG R01334; MetaNetX MNXR102543

3. D-glycerate:NAD+ 2-oxidoreductase (R01388), EC 1.1.1.26, 1.1.1.29, 1.1.1.81
   NADH + Hydroxypyruvate → NAD+ + Glycerate  (chloroplast)
   Rhea 17905, 17906; KEGG R01388; MetaNetX MNXR100325
   Note: Imported from aragem model, gpr from Uniprot

4. GCEA kinase (GCEAK_h), EC 2.7.1.31
   Adenosine 5-triphosphate + Glycerate → Adenosine 5-diphosphate + H+, proton + 3-Phosphoglycerate  (chloroplast)
   Genes: lcl_NC_003070.9_prot_NP_001077855.1_12530 or lcl_NC_003070.9_prot_NP_001185447.1_12527 or lcl_NC_003070.9_prot_NP_001320273.1_12529 or lcl_NC_003070.9_prot_NP_001320274.1_12532 or lcl_NC_003070.9_prot_NP_001320275.1_12531 or lcl_NC_003070.9_prot_NP_001320276.1_12533 or lcl_NC_003070.9_prot_NP_849912.1_12526
   Rhea 23516, 23517; KEGG R01514; MetaNetX MNXR100328